One subsystem of Bacillus_megaterium_DSM319_SEED_model (yw595/SEED), a genome-scale metabolic model of Priestia megaterium: 11 reactions and 12 genes.
The model file names no subsystems; reactions are grouped by the subsystem or pathway that their identifiers have in BiGG, VMH, KEGG or MetaCyc, so a group may be only a fragment of its pathway.

- Chorismate ⇌ Isochorismate in the cytosol. Chorismate hydroxymutase (EC 5.4.4.2), encoded by (peg.4877) or (peg.4877).
- 2-Oxoglutarate + H+ + Isochorismate → CO2 + 2-Succinyl-5-enolpyruvyl-6-hydroxy-3-cyclohexene-1-carboxylate in the cytosol. 2-succinyl-5-enolpyruvyl-6-hydroxy-3-cyclohexene-1-carboxylate (EC 2.2.1.9), encoded by peg.4876.
- 2-Succinyl-5-enolpyruvyl-6-hydroxy-3-cyclohexene-1-carboxylate → Pyruvate + SHCHC in the cytosol. 2-succinyl-6-hydroxy-2,4-cyclohexadiene-1-carboxylate synthase (EC 4.2.99.20), encoded by peg.4875.
- SHCHC → H2O + Succinylbenzoate in the cytosol. O-succinylbenzoate-CoA synthase (EC 4.2.1.-), encoded by (peg.990) or (peg.4872).
- ATP + CoA + H+ + Succinylbenzoate → PPi + AMP + Succinylbenzoyl-CoA in the cytosol. O-Succinylbenzoate:CoA ligase (AMP-forming) (EC 6.2.1.26), encoded by peg.4873.
- H+ + Succinylbenzoyl-CoA → H2O + 1,4-Dihydroxy-2-naphthoyl-CoA in the cytosol. rxn05024 (EC 4.1.3.36), encoded by peg.4874.
- H+ + 3-Octaprenyl-4-hydroxybenzoate → CO2 + 2-Octaprenylphenol in the cytosol. Octaprenyl-hydroxybenzoate decarboxylase (EC 4.1.1.-), encoded by peg.2590.
- 2-Oxoglutarate + L-Tyrosine ⇌ L-Glutamate + p-hydroxyphenylpyruvate in the cytosol. L-Tyrosine:2-oxoglutarate aminotransferase (EC 2.6.1.1, 2.6.1.9), encoded by peg.4301.
- 1-4-Dihydroxy-2-naphthoate + Phytyl diphosphate → CO2 + PPi + H+ + Demethylphylloquinone in the cytosol. rxn04673 (EC 2.5.1.-), encoded by peg.2170.
- S-Adenosyl-L-methionine + Demethylphylloquinone → S-Adenosyl-homocysteine + H+ + Vitamin K1 in the cytosol. rxn04674 (EC 2.1.1.-), encoded by (peg.4313) or (peg.3817).
- S-Adenosyl-L-methionine + 2-Octaprenyl-6-methoxy-1,4-benzoquinone → S-Adenosyl-homocysteine + H+ + 2-Octaprenyl-3-methyl-6-methoxy-1,4-benzoquinone in the cytosol. rxn03397 (EC 2.1.1.-), encoded by (peg.4313) or (peg.3817).

Subsystem: Ubiquinone and other terpenoid-quinone biosynthesis